One subsystem of Lactobacillus murinus strain UBA7190 (Tjmoutinho/Lactobacillus), a genome-scale metabolic model of Ligilactobacillus murinus: 17 reactions and 3 genes.
The model file names no subsystems; reactions are grouped by the subsystem or pathway that their identifiers have in BiGG, VMH, KEGG or MetaCyc, so a group may be only a fragment of its pathway.

- NADH + 2 H+ + (2E)-Dodecenoyl-[acp] -> NAD + Dodecanoyl-ACP in the cytosol. Dodecanoyl-[acyl-carrier protein]:malonyl-CoA C-acyltransferase(decarboxylating, oxoacyl- and enoyl-reducing) (EC 1.3.1.9, 2.3.1.86), encoded by 1622_._19_._peg_._1166.
- Dodecanoyl-ACP + Malonyl-acyl-carrierprotein- -> CO2 + 3-oxotetradecanoyl-acp + ACP in the cytosol. dodecanoyl-[acyl-carrier-protein]:malonyl-[acyl-carrier-protein] C-acyltransferase (decarboxylating) (EC 2.3.1.179, 2.3.1.180, 2.3.1.41), encoded by 1622_._19_._peg_._1172 and 1622_._19_._peg_._1200.
- Malonyl-acyl-carrierprotein- + Acetyl-ACP <-> CO2 + Acetoacetyl-ACP + ACP in the cytosol. Acyl-[acyl-carrier-protein]:malonyl-[acyl-carrier-protein] C-acyltransferase (decarboxylating) (EC 2.3.1.179, 2.3.1.180, 2.3.1.41), encoded by 1622_._19_._peg_._1172 and 1622_._19_._peg_._1200.
- Acetyl-CoA + ACP <-> CoA + Acetyl-ACP in the cytosol. acetyl-CoA:[acyl-carrier-protein] S-acetyltransferase (EC 2.3.1.179, 2.3.1.180, 2.3.1.38), encoded by 1622_._19_._peg_._1172 and 1622_._19_._peg_._1200.
- ocdca + ACP -> H2O + Octadecanoyl-ACP in the cytosol. fatty-acyl-ACP hydrolase (EC 3.1.2.14), no gene assigned.
- NADH + 2 H+ + (2E)-Decenoyl-[acp] -> NAD + Decanoyl-ACP in the cytosol. Decanoyl-[acyl-carrier protein]:malonyl-CoA C-acyltransferase(decarboxylating, oxoacyl- and enoyl-reducing) (EC 1.3.1.9, 2.3.1.86), encoded by 1622_._19_._peg_._1166.
- Decanoyl-ACP + Malonyl-acyl-carrierprotein- -> CO2 + 3-oxododecanoyl-acp + ACP in the cytosol. Decanoyl-[acyl-carrier protein]:malonyl-[acyl-carrier-protein] C-acyltransferase (decarboxylating) (EC 2.3.1.179, 2.3.1.180, 2.3.1.41), encoded by 1622_._19_._peg_._1172 and 1622_._19_._peg_._1200.
- NADH + 2 H+ + But-2-enoyl-[acyl-carrier protein] -> NAD + Butyryl-ACP in the cytosol. Butyryl-[acyl-carrier protein]:malonyl-CoA C-acyltransferase(decarboxylating, oxoacyl- and enoyl-reducing) (EC 1.3.1.9, 2.3.1.86), encoded by 1622_._19_._peg_._1166.
- Butyryl-ACP + Malonyl-acyl-carrierprotein- -> CO2 + 3-Oxohexanoyl-[acp] + ACP in the cytosol. butyryl-[acyl-carrier protein]:malonyl-[acyl-carrier-protein] C-acyltransferase (decarboxylating) (EC 2.3.1.179, 2.3.1.180, 2.3.1.41), encoded by 1622_._19_._peg_._1172 and 1622_._19_._peg_._1200.
- NADH + H+ + (2E)-Octadecenoyl-[acp] <-> NAD + Stearoyl-[acyl-carrier protein] in the cytosol. rxn07579 (EC 1.3.1.-, 1.3.1.9), encoded by 1622_._19_._peg_._1166.
- NADH + H+ + (2E)-Octenoyl-[acp] -> NAD + Octanoyl-ACP in the cytosol. Octanoyl-[acyl-carrier protein]:malonyl-CoA C-acyltransferase(decarboxylating, oxoacyl- and enoyl-reducing) (EC 1.3.1.9, 2.3.1.86), encoded by 1622_._19_._peg_._1166.
- Octanoyl-ACP + Malonyl-acyl-carrierprotein- -> CO2 + 3-oxodecanoyl-acp + ACP in the cytosol. Octanoyl-[acyl-carrier protein]:malonyl-[acyl-carrier-protein] C-acyltransferase (decarboxylating) (EC 2.3.1.179, 2.3.1.180, 2.3.1.41), encoded by 1622_._19_._peg_._1172 and 1622_._19_._peg_._1200.
- NADH + H+ + (2E)-Hexadecenoyl-[acp] -> NAD + hexadecanoyl-acp in the cytosol. Hexadecanoyl-[acyl-carrier protein]:malonyl-CoA C-acyltransferase(decarboxylating, oxoacyl- and enoyl-reducing) (EC 1.3.1.9, 2.3.1.86), encoded by 1622_._19_._peg_._1166.
- NADH + 2 H+ + (2E)-Tetradecenoyl-[acp] -> NAD + Myristoyl-ACP in the cytosol. Tetradecanoyl-[acyl-carrier protein]:malonyl-CoA C-acyltransferase(decarboxylating, oxoacyl- and enoyl-reducing) (EC 1.3.1.9, 2.3.1.86), encoded by 1622_._19_._peg_._1166.
- Myristoyl-ACP + Malonyl-acyl-carrierprotein- -> CO2 + 3-oxohexadecanoyl-acp + ACP in the cytosol. Tetradecanoyl-[acyl-carrier protein]:malonyl-[acyl-carrier-protein] C-acyltransferase (decarboxylating) (EC 2.3.1.179, 2.3.1.180, 2.3.1.41), encoded by 1622_._19_._peg_._1172 and 1622_._19_._peg_._1200.
- NADH + H+ + (2E)-Hexenoyl-[acp] -> NAD + Hexanoyl-ACP in the cytosol. Hexanoyl-[acyl-carrier protein]:malonyl-CoA C-acyltransferase(decarboxylating, oxoacyl- and enoyl-reducing) (EC 1.3.1.9, 2.3.1.86), encoded by 1622_._19_._peg_._1166.
- H+ + Hexanoyl-ACP + Malonyl-acyl-carrierprotein- -> CO2 + 3-oxooctanoyl-acp + ACP in the cytosol. hexanoyl-[acyl-carrier protein]:malonyl-[acyl-carrier-protein] C-acyltransferase (decarboxylating) (EC 2.3.1.179, 2.3.1.180, 2.3.1.41), encoded by 1622_._19_._peg_._1172 and 1622_._19_._peg_._1200.

Genes: 1622_._19_._peg_._1172, 1622_._19_._peg_._1200, 1622_._19_._peg_._1166

Subsystem: Fatty acid biosynthesis